One subsystem of AGORA2 Escherichia coli MS 200 1, a genome-scale metabolic model of Escherichia coli MS 200 1, version 2.01: 4 reactions and 2 genes.

reaction | equation | compartment | EC | gene rule | PMID
Coniferyl aldehyde:NADP oxidoreductase | Coniferaldehyde + H2O + NADP+ <=> Ferulate + 2 H+ + NADPH | cytosol | - | HMPREF9553_RS02770 or WP_000173201.1 | -
Coniferyl aldehyde:NAD oxidoreductase | Coniferaldehyde + H2O + NAD+ <=> Ferulate + 2 H+ + NADH | cytosol | - | HMPREF9553_RS02770 or WP_000173201.1 | -
sinapoyl aldehyde:NADP oxidoreductase | H2O + NADP+ + Sinapaldehyde <=> 2 H+ + NADPH + Sinapate | cytosol | - | HMPREF9553_RS02770 or WP_000173201.1 | -
sinapoyl aldehyde:NAD oxidoreductase | H2O + NAD+ + Sinapaldehyde <=> 2 H+ + NADH + Sinapate | cytosol | - | HMPREF9553_RS02770 or WP_000173201.1 | -

Subsystem: Phenylpropanoid biosynthesis